Pathway: Riboflavin metabolism - Anaplasma marginale St. Maries
KEGG pathway ama00740
Organism: Anaplasma marginale St. Maries (Prokaryotes > Bacteria > Alphaproteobacteria > Anaplasma)
Projected from a reference pathway through KEGG orthologs, so not all of it need apply to this organism.
Class: Metabolism > Metabolism of cofactors and vitamins

Riboflavin biosynthesis, plants and bacteria, GTP => riboflavin/FMN/FAD (module M00125, partly present):
1) GTP => 2,5-Diamino-6-(5-phospho-D-ribosylamino)pyrimidin-4(3H)-one. GTP + 4 H2O <=> Formate + 2,5-Diamino-6-(5-phospho-D-ribosylamino)pyrimidin-4(3H)-one + 2 Orthophosphate (R00425, EC 3.5.4.25). Catalysed by GTP cyclohydrolase II: ribA (AM1317).
2) 2,5-Diamino-6-(5-phospho-D-ribosylamino)pyrimidin-4(3H)-one => 5-Amino-6-(5'-phosphoribosylamino)uracil. 2,5-Diamino-6-(5-phospho-D-ribosylamino)pyrimidin-4(3H)-one + H2O <=> 5-Amino-6-(5'-phosphoribosylamino)uracil + Ammonia (R03459, EC 3.5.4.26). Catalysed by diaminohydroxyphosphoribosylaminopyrimidine deaminase / 5-amino-6-(5-phosphoribosylamino)uracil reductase: ribD (AM015).
3) 5-Amino-6-(5'-phosphoribosylamino)uracil => 5-Amino-6-(5'-phospho-D-ribitylamino)uracil. 5-Amino-6-(5'-phospho-D-ribitylamino)uracil + NADP+ <=> 5-Amino-6-(5'-phosphoribosylamino)uracil + NADPH + H+ (R03458, EC 1.1.1.193). Catalysed by diaminohydroxyphosphoribosylaminopyrimidine deaminase / 5-amino-6-(5-phosphoribosylamino)uracil reductase: ribD.
4) 5-Amino-6-(5'-phospho-D-ribitylamino)uracil => 5-Amino-6-(1-D-ribitylamino)uracil. Reaction R07280. No gene is listed for this step.
5) New starting compound: D-Ribulose 5-phosphate => L-3,4-Dihydroxybutan-2-one 4-phosphate. D-Ribulose 5-phosphate <=> L-3,4-Dihydroxybutan-2-one 4-phosphate + Formate (R07281, EC 4.1.99.12). Catalysed by 3,4-dihydroxy 2-butanone 4-phosphate synthase: ribA (AM1172).
6) 5-Amino-6-(1-D-ribitylamino)uracil + L-3,4-Dihydroxybutan-2-one 4-phosphate => 6,7-Dimethyl-8-(D-ribityl)lumazine. 5-Amino-6-(1-D-ribitylamino)uracil + L-3,4-Dihydroxybutan-2-one 4-phosphate <=> 6,7-Dimethyl-8-(D-ribityl)lumazine + 2 H2O + Orthophosphate (R04457, EC 2.5.1.78). Catalysed by 6,7-dimethyl-8-ribityllumazine synthase: ribH (AM458).
7) 6,7-Dimethyl-8-(D-ribityl)lumazine => Riboflavin. 2 6,7-Dimethyl-8-(D-ribityl)lumazine <=> Riboflavin + 5-Amino-6-(1-D-ribitylamino)uracil (R00066, EC 2.5.1.9). Catalysed by riboflavin synthase: ribA (AM120).
8) Riboflavin => FMN. ATP + Riboflavin <=> ADP + FMN (R00549, EC 2.7.1.26). Catalysed by riboflavin kinase / FMN adenylyltransferase: ribF (AM1082).
9) FMN => FAD. ATP + FMN <=> Diphosphate + FAD (R00161, EC 2.7.7.2). Catalysed by riboflavin kinase / FMN adenylyltransferase: ribF.

Further reactions:
- Dimethylallyl phosphate + Reduced FMN => Prenylated FMNH2. Dimethylallyl phosphate + Reduced FMN <=> Prenylated FMNH2 + Orthophosphate (R11225, EC 2.5.1.129). Catalysed by flavin prenyltransferase: ubiX (AM645).
